# Cell cycle - Caulobacter - Sinorhizobium fredii NGR234
KEGG pathway rhi04112
Organism: Sinorhizobium fredii NGR234 (Prokaryotes > Bacteria > Alphaproteobacteria > Sinorhizobium)
Derived from the reference map by orthology, which does not show that the pathway is active here.
Class: Cellular Processes > Cell growth and death

Cell cycle progression of Caulobacter crescentus is implemented by an elaborate transcriptional regulatory network. During the life cycle, Caulobacter divides asymmetrically producing two distinct cell types with specialized development programs. The sessile stalked cell immediately initiates a new round of division cycle, whereas the motile swarmer cell remains in the G1 phase for a defined interval before differentiating into the stalked cell and entering into the S phase. The division process is centered around three master regulator proteins, DnaA, GcrA, and CtrA. DnaA and GcrA together drive the synthesis of proteins needed to complete DNA replication. CtrA controls the transcription of a diverse group of genes, which are required for essential morphological, metabolic, and cell cycle events.

Interactions and regulation (reference wiring, genes placed by orthology)
NGR_c07870 [pleC]/NGR_c17310 [pleC] activates NGR_c10800 [pleD] by phosphorylation.
NGR_c07870 [pleC]/NGR_c17310 [pleC] inhibits NGR_c10790 [divK] by dephosphorylation.
NGR_c07870 [pleC]/NGR_c17310 [pleC] binds NGR_c07610 [divJ].
NGR_c10790 [divK] inhibits NGR_c16500 [cckA].
NGR_c16500 [cckA] activates NGR_c27600 [chpT] by phosphorylation.
NGR_c27600 [chpT] activates NGR_c27580 [ctrA] by phosphorylation.
NGR_c27600 [chpT] inhibits NGR_c26980 [cpdR]/NGR_c28760 [cpdR] by phosphorylation.
NGR_c27580 [ctrA] induces expression of NGR_c10790 [divK], ftsQ, ftsZ2/ftsZ1, ftsA, ftsW, murG, ccrM, pilA2 group (pilA2, pilA3, pilA1, NGR_b10880 [flp]) and NGR_c10800 [pleD].
NGR_c07610 [divJ] activates NGR_c10790 [divK] and NGR_c10800 [pleD] by phosphorylation.
dnaA induces expression of NGR_c08820 [dnaB].
NGR_c10370 [lon] inhibits ccrM.
The complex of clpP/clpP3 + clpX inhibits NGR_c27580 [ctrA].
The complex of clpP/clpP3 + clpX inhibits NGR_c26980 [cpdR]/NGR_c28760 [cpdR].

Genes
NGR_c10370: ATP-dependent protease La [K01338; EC 3.4.21.53]
clpP (NGR_c10340): ATP-dependent Clp protease proteolytic subunit [K01358; EC 3.4.21.92]
clpP3 (NGR_c23470): ATP-dependent Clp protease proteolytic subunit 3 [K01358; EC 3.4.21.92]
dnaA (NGR_c00010): chromosomal replication initiator protein DnaA [K02313]
NGR_c08820: replicative DNA helicase [K02314; EC 5.6.2.3]
NGR_c10800: two component response regulator [K02488; EC 2.7.7.65]
murG (NGR_c21070): UDP-N-acetylglucosamine--N-acetylmuramyl-(pentapeptide)pyrophosphoryl-undecaprenol N-acetylglucosamine transferase [K02563; EC 2.4.1.227]
pilA2 (NGR_b03720): PilA2 pilus assembly protein [K02651]
pilA3 (NGR_b08110): PilA3 pilus assembly protein [K02651]
NGR_b10880: hypothetical protein [K02651]
pilA1 (NGR_c34640): probable PilA pilus assembly protein [K02651]
ftsZ2 (NGR_c19480): cell division protein FtsZ2 [K03531]
ftsZ1 (NGR_c21010): cell division protein FtsZ1 [K03531]
clpX (NGR_c10350): ATP-dependent Clp protease ATP-binding subunit ClpX [K03544]
ftsW (NGR_c21080): cell division protein FtsW [K03588; EC 2.4.99.28]
ftsQ (NGR_c21030): cell division protein FtsQ-like protein [K03589]
ftsA (NGR_c21020): cell division protein FtsA [K03590]
NGR_c07870: two component sensor kinase [K07716; EC 2.7.13.3]
NGR_c17310: two component sensor kinase [K07716; EC 2.7.13.3]
NGR_c07610: two component sensor kinase [K11357; EC 2.7.13.3]
NGR_c10790: putative response regulator in two-component regulatory system [K11443]
NGR_c13400: zinc metallopeptidase [K11749; EC 3.4.24.-]
ccrM (NGR_c05520): modification methylase SmeIP [K13581; EC 2.1.1.72]
NGR_c27580: two component response regulator [K13584]
NGR_c16500: two component sensor kinase [K13587; EC 2.7.13.3]
NGR_c27600: hypothetical protein [K13588]
NGR_c26980: putative two-component response regulator transcriptional regulatory protein [K13589]
NGR_c28760: putative two-component response regulator transcriptional regulatory protein [K13589]
